One subsystem of modelPOA_new (euba/BacArena), a genome-scale metabolic model of Pseudomonas aeruginosa PAO1: 15 reactions and 24 genes.

reaction | equation | compartment | EC | gene rule | PMID
3-Isopropylmalate:NAD+ oxidoreductase | 3-Isopropylmalate + NAD+ <=> 3-Carboxy-4-methyl-2-oxopentanoate + H+ + NADH | several | - | leuB [PA3118] | -
CO2 transporter via diffusion | CO2[e] <=> CO2 | several | - | - | -
Glycerol:NAD+ oxidoreductase | Glycerol + NAD+ <=> D-Glyceraldehyde + H+ + NADH | several | - | PA5312 or PA0219 or exaC [PA1984] or PA4022 or PA4073 or PA4189 or PA4899 or PA1027 | -
ethanol transport in/out via diffusion | Ethanol[e] <=> Ethanol | several | - | - | -
5,6,7,8-Tetrahydrofolate:NADP+ oxidoreductase | Tetrahydrofolate + NADP+ <=> NADPH + H+ + Dihydrofolate | several | - | folA [PA0350] | -
Chitobiose + H2O >=< 2 N-Acetyl-D-glucosamine | H2O + Chitobiose => 2 N-Acetyl-D-glucosamine | several | - | nagZ [PA3005] | -
Prolyl-tRNA synthetase | ATP + L-Proline + tRNA(Pro) => L-Prolyl-tRNA(Pro) + AMP + Pyrophosphate | several | - | proS [PA0956] | -
S-Adenosyl-L-methionine:precorrin-3B C17-methyltransferase | S-Adenosyl-L-methionine + Precorrin 3B => Precorrin 4 + 3 H+ + S-Adenosyl-L-homocysteine | several | - | cobJ [PA2903] | -
phenazine-1-carboxylic acid synthesis, step 1 | Chorismate + L-Glutamine => L-Glutamate + 2-amino-2-deoxyisochorismic acid | several | - | phzE2 [PA1903] or phzE1 [PA4214] | -
UDP-2-acetamido-3-amino- 2,3-dideoxy-D-glucuronate-N-acetyltransferase | UDP-2-acetamido-3-amino- 2,3-dideoxy-D-glucuronic acid + Acetyl-CoA => UDP-2,3-diacetamido- 2,3-dideoxy-D-glucuronic acid + CoA | several | - | wbpD [PA3156] | -
p-Cumic alcohol:NAD+ oxidoreductase | Betaine aldehyde + H2O + NAD+ => 2 H+ + NADH + Betaine | several | - | PA5312 or PA0219 or exaC [PA1984] or PA4022 or PA4073 or PA4189 or PA4899 or PA1027 | -
1,2-dihydroxy-3-keto-5-methylthiopentene dioxygenase (2-keto-4-methylthiobutyrate) | 1,2-dihydroxy-3-keto-5-methylthiopentene + Oxygen => Formate + 2-keto-4-methylthiobutyrate | several | - | PA1684 | -
cytochrome oxidase cbb3 | 4 Ferrocytochrome c + Oxygen + 6 H+ => 2 H+[e] + 2 H2O + 4 Ferricytochrome c | several | - | (ccoP1 [PA1552] and ccoO1 [PA1553] and ccoN1 [PA1554]) or (ccoP2 [PA1555] and ccoO2 [PA1556] and ccoN2 [PA1557]) | -
ATP:alpha-D-glucose-1-phosphate adenyltransferase | ATP + H+ + D-Glucose 1-phosphate => ADPglucose + Pyrophosphate | several | - | - | -
UDP-N-acetyl-D-glucosamine:NAD+ 6-oxidoreductase | H2O + 2 NAD+ + UDP-N-acetyl-D-glucosamine => UDP-N-acetyl-2-amino-2-deoxy-D-glucuronate + 2 NADH + 2 H+ | several | - | wbpA [PA3159] | -

Genes: leuB, PA5312, PA0219, exaC, PA4022, PA4073, PA4189, PA4899, PA1027, folA, nagZ, proS, cobJ, phzE2, phzE1, wbpD, PA1684, ccoP1, ccoO1, ccoN1, ccoP2, ccoO2, ccoN2, wbpA

Subsystem: Arginine and proline metabolism